One subsystem of reduced_model_ZeLa_P2_Bio145 (LewisLabUCSD/iCHO3K), a genome-scale metabolic model of an organism or community that the file does not name: 13 reactions and 12 genes.

reaction | equation | compartment | EC | gene rule | PMID
glycogenin self-glucosylation | 8 udpglucose + tyr-194 of apo-glycogenin protein (primer for glycogen synthesis) → 8 H+ + 8 udp c9h11n2o12p2 + primed glycogenin (glycogenin-8[1,4-glc]) | cytosol | - | (Gyg1 and Gys2) or (Gyg1 and Gys1) | -
glycogen synthase (ggn -> glygn1) | 3 udpglucose + primed glycogenin (glycogenin-8[1,4-glc]) → 3 H+ + 3 udp c9h11n2o12p2 + glycogen, structure 1 (glycogenin-11[1,4-glc]) | cytosol | - | (Gyg1 and Gys2) or (Gyg1 and Gys1) | -
1,4-alpha-glucan branching enzyme (glygn1 -> glygn2) | glycogen, structure 1 (glycogenin-11[1,4-glc]) → glycogen, structure 2 (glycogenin-1,6-{7[1,4-glc], 4[1,4-glc]}) | cytosol | - | Gbe1 | -
Maltodextrin glucosidase (maltotriose), lysosome | h2o + maltotriose c18h32o16 → d-glucose + maltose c12h22o11 | lysosome | 3.2.1.20 | Gaa | -
alpha-glucosidase, lysosomal | h2o + maltose c12h22o11 → 2 d-glucose | lysosome | 3.2.1.20 | Gaa | -
RE0958 | h2o + maltodecaose ⇌ d-glucose + maltononaose | extracellular space | - | LOC100766318 or LOC100767001 | -
Alpha-Amylase | 2 h2o + maltononaose → maltoheptaose + 2 d-glucose | extracellular space | - | LOC100766318 or LOC100767001 | -
Alpha-Amylase | h2o + maltoheptaose → d-glucose + maltohexaose | extracellular space | 3.2.1.20 | LOC100766318 or LOC100767001 | -
Alpha-Amylase | h2o + maltohexaose → d-glucose + maltopentaose | extracellular space | 3.2.1.20 | LOC100766318 or LOC100767001 | -
Alpha-Amylase | h2o + maltopentaose → d-glucose + maltotetraose | extracellular space | 3.2.1.20, 3.2.1.74 | LOC100766318 or LOC100767001 | -
Alpha-Amylase | h2o + maltotetraose → maltotriose c18h32o16 + d-glucose | extracellular space | - | LOC100766318 or LOC100767001 | -
UDPglucose 6-dehydrogenase | h2o + 2 NAD+ + udpglucose → 3 H+ + 2 NADH + udp-d-glucuronate | cytosol | 1.1.1.22 | LOC100767827 | -
UDPglucose pyrophosphohydrolase | h2o + udpglucose → 2 H+ + d-glucose 1-phosphate + ump c9h11n2o9p | cytosol | 3.6.1.45, 3.6.1.8, 3.6.1.9 | Enpp1 or Enpp3 or Enpp2 or Nudt14 | -

Subsystem: STARCH AND SUCROSE METABOLISM